# Styrene degradation - Alteromonas mediterranea DE
KEGG pathway amc00643
Organism: Alteromonas mediterranea DE (Prokaryotes > Bacteria > other Gammaproteobacteria > Alteromonas)
Derived from the reference map by orthology, which does not show that the pathway is active here.
Only part of this genome's gene assignments is listed here.
Class: Metabolism > Xenobiotics biodegradation and metabolism

Reactions
- 4-Maleylacetoacetate <=> 4-Fumarylacetoacetate (R03181, EC 5.2.1.2). Catalysed by maleylacetoacetate isomerase: MADE_1006190.
- Acrylamide => Acrylic acid. Acrylic acid + Ammonia <=> Acrylamide + H2O (R05551, EC 3.5.1.4). Catalysed by amidase: MADE_1008035, MADE_1019715.
- 2-Phenylacetamide => Phenylacetic acid. 2-Phenylacetamide + H2O <=> Phenylacetic acid + Ammonia (R02540, EC 3.5.1.4). Catalysed by amidase: MADE_1008035, MADE_1019715.
